A KEGG organism pathway
Organism: Neisseria weixii (Prokaryotes > Bacteria > Betaproteobacteria > Neisseria)
Derived from the reference map by orthology, which does not show that the pathway is active here.

Reaction sequence 1:
1) D-Fructose 6-phosphate + D-Glyceraldehyde 3-phosphate <=> D-Erythrose 4-phosphate + D-Xylulose 5-phosphate (R01067, EC 2.2.1.1). Catalysed by transketolase: tkt (CGZ65_03725).
2) D-Erythrose 4-phosphate + D-Fructose 6-phosphate <=> Sedoheptulose 7-phosphate + D-Glyceraldehyde 3-phosphate. Sedoheptulose 7-phosphate + D-Glyceraldehyde 3-phosphate <=> D-Erythrose 4-phosphate + D-Fructose 6-phosphate (R08575, EC 2.2.1.2). Catalysed by transaldolase: tal (CGZ65_12480).
3) Sedoheptulose 7-phosphate + D-Glyceraldehyde 3-phosphate <=> D-Ribose 5-phosphate + D-Xylulose 5-phosphate (R01641, EC 2.2.1.1). Catalysed by transketolase: tkt.
4) D-Xylulose 5-phosphate <=> D-Ribulose 5-phosphate. D-Ribulose 5-phosphate <=> D-Xylulose 5-phosphate (R01529, EC 5.1.3.1). Catalysed by ribulose-phosphate 3-epimerase: CGZ65_07180.
5) D-Ribulose 5-phosphate <=> D-Ribose 5-phosphate. D-Ribose 5-phosphate <=> D-Ribulose 5-phosphate (R01056, EC 5.3.1.6). Catalysed by ribose 5-phosphate isomerase A: CGZ65_04255.

Reaction sequence 2:
1) Acetyl-CoA <=> Acetyl phosphate. Acetyl-CoA + Orthophosphate <=> CoA + Acetyl phosphate (R00230, EC 2.3.1.8). Catalysed by phosphate acetyltransferase: CGZ65_09450.
2) Acetyl phosphate <=> Acetate. ATP + Acetate <=> ADP + Acetyl phosphate (R00315, EC 2.7.2.1). Catalysed by acetate kinase: CGZ65_03230.

Reaction sequence 3 (genes listed for only part of it):
1) CO2 + D-Ribulose 1,5-bisphosphate <=> 3-Phospho-D-glycerate. Reaction R00024. No gene is listed for this step.
2) 3-Phospho-D-glycerate <=> 3-Phospho-D-glyceroyl phosphate. Reaction R01512. No gene is listed for this step.
3) 3-Phospho-D-glyceroyl phosphate <=> D-Glyceraldehyde 3-phosphate. D-Glyceraldehyde 3-phosphate + Orthophosphate + NAD+ <=> 3-Phospho-D-glyceroyl phosphate + NADH + H+ (R01061, EC 1.2.1.12). Catalysed by glyceraldehyde 3-phosphate dehydrogenase (phosphorylating): gap (CGZ65_11900).
4) D-Glyceraldehyde 3-phosphate <=> Glycerone phosphate (R01015, EC 5.3.1.1). Catalysed by triosephosphate isomerase (TIM): CGZ65_01855.
5) D-Glyceraldehyde 3-phosphate + Glycerone phosphate <=> D-Fructose 1,6-bisphosphate. D-Fructose 1,6-bisphosphate <=> Glycerone phosphate + D-Glyceraldehyde 3-phosphate (R01068, EC 4.1.2.13). Catalysed by fructose-bisphosphate aldolase, class II: CGZ65_11590.
6) D-Fructose 1,6-bisphosphate <=> D-Fructose 6-phosphate. D-Fructose 1,6-bisphosphate + H2O <=> D-Fructose 6-phosphate + Orthophosphate (R00762, EC 3.1.3.11). Catalysed by fructose-1,6-bisphosphatase I: CGZ65_04295.
7) D-Fructose 6-phosphate + D-Glyceraldehyde 3-phosphate <=> D-Erythrose 4-phosphate + D-Xylulose 5-phosphate. Reaction R01067 (tkt), as in step 1 of reaction sequence 1.
8) D-Erythrose 4-phosphate + Glycerone phosphate <=> Sedoheptulose 1,7-bisphosphate. Sedoheptulose 1,7-bisphosphate <=> Glycerone phosphate + D-Erythrose 4-phosphate (R01829, EC 4.1.2.13). Catalysed by fructose-bisphosphate aldolase, class II: CGZ65_11590.
9) From the product of step 7: D-Erythrose 4-phosphate + D-Fructose 6-phosphate <=> Sedoheptulose 7-phosphate + D-Glyceraldehyde 3-phosphate. Reaction R08575 (tal), as in step 2 of reaction sequence 1.
10) From the product of step 8: Sedoheptulose 1,7-bisphosphate <=> Sedoheptulose 7-phosphate. Reaction R01845. No gene is listed for this step.
11) Sedoheptulose 7-phosphate + D-Glyceraldehyde 3-phosphate <=> D-Ribose 5-phosphate + D-Xylulose 5-phosphate. Reaction R01641 (tkt), as in step 3 of reaction sequence 1.
12) D-Ribose 5-phosphate <=> D-Ribulose 5-phosphate. Reaction R01056 (CGZ65_04255), as in step 5 of reaction sequence 1.
13) From the product of step 11: D-Xylulose 5-phosphate <=> D-Ribulose 5-phosphate. Reaction R01529 (CGZ65_07180), as in step 4 of reaction sequence 1.
14) D-Ribulose 5-phosphate <=> D-Ribulose 1,5-bisphosphate. Reaction R01523. No gene is listed for this step.

Reaction sequence 4 (genes listed for only part of it):
1) beta-D-Glucose 6-phosphate <=> D-Glucono-1,5-lactone 6-phosphate. Reaction R02736 or R10907. No gene is listed for this step.
2) D-Glucono-1,5-lactone 6-phosphate <=> 6-Phospho-D-gluconate. Reaction R02035. No gene is listed for this step.
3) 6-Phospho-D-gluconate <=> D-Ribulose 5-phosphate. Reaction R01528 or R10221. No gene is listed for this step.
4) D-Ribulose 5-phosphate <=> D-Xylulose 5-phosphate. Reaction R01529 (CGZ65_07180), as in step 4 of reaction sequence 1.
5) From the product of step 3: D-Ribulose 5-phosphate <=> D-Ribose 5-phosphate. Reaction R01056 (CGZ65_04255), as in step 5 of reaction sequence 1.
6) D-Ribose 5-phosphate + D-Xylulose 5-phosphate <=> Sedoheptulose 7-phosphate + D-Glyceraldehyde 3-phosphate. Reaction R01641 (tkt), as in step 3 of reaction sequence 1.
7) Sedoheptulose 7-phosphate + D-Glyceraldehyde 3-phosphate <=> D-Erythrose 4-phosphate + D-Fructose 6-phosphate. Reaction R08575 (tal), as in step 2 of reaction sequence 1.
8) D-Erythrose 4-phosphate + D-Xylulose 5-phosphate <=> D-Fructose 6-phosphate + D-Glyceraldehyde 3-phosphate. Reaction R01067 (tkt), as in step 1 of reaction sequence 1.
9) D-Fructose 6-phosphate <=> alpha-D-Glucose 6-phosphate. alpha-D-Glucose 6-phosphate <=> D-Fructose 6-phosphate (R13199, EC 5.3.1.9). Catalysed by glucose-6-phosphate isomerase: CGZ65_00675.
10) alpha-D-Glucose 6-phosphate <=> beta-D-Glucose 6-phosphate (R02739, EC 5.3.1.9). Catalysed by glucose-6-phosphate isomerase: CGZ65_00675.

Reaction sequence 5 (genes listed for only part of it):
1) L-Aspartate <=> 4-Phospho-L-aspartate. ATP + L-Aspartate <=> ADP + 4-Phospho-L-aspartate (R00480, EC 2.7.2.4). Catalysed by aspartate kinase: CGZ65_03005.
2) 4-Phospho-L-aspartate <=> L-Aspartate 4-semialdehyde. L-Aspartate 4-semialdehyde + Orthophosphate + NADP+ <=> 4-Phospho-L-aspartate + NADPH + H+ (R02291, EC 1.2.1.11). Catalysed by aspartate-semialdehyde dehydrogenase: asd (CGZ65_12175).
3) L-Aspartate 4-semialdehyde <=> L-2,4-Diaminobutanoate. L-Glutamate + L-Aspartate 4-semialdehyde <=> 2-Oxoglutarate + L-2,4-Diaminobutanoate (R06977, EC 2.6.1.76). Catalysed by diaminobutyrate-2-oxoglutarate transaminase: CGZ65_08290.
4) L-2,4-Diaminobutanoate <=> N(gamma)-Acetyldiaminobutyrate. Reaction R06978. No gene is listed for this step.
5) N(gamma)-Acetyldiaminobutyrate <=> Ectoine. Reaction R06979. No gene is listed for this step.

Further reactions:
  Acetyl-CoA <=> Malonyl-CoA. ATP + Acetyl-CoA + HCO3- <=> ADP + Orthophosphate + Malonyl-CoA (R00742, EC 6.4.1.2). Catalysed by acetyl-CoA carboxylase, biotin carboxylase subunit: accC (CGZ65_10590); acetyl-CoA carboxylase carboxyl transferase subunit alpha: CGZ65_06960; acetyl-CoA carboxylase biotin carboxyl carrier protein: accB (CGZ65_10585).
  Succinate <=> Fumarate. Quinone + Succinate <=> Hydroquinone + Fumarate (R02164, EC 1.3.5.1). Catalysed by succinate dehydrogenase iron-sulfur subunit: sdhB (CGZ65_08920); succinate dehydrogenase cytochrome b subunit: sdhC (CGZ65_08935); succinate dehydrogenase membrane anchor subunit: sdhD (CGZ65_08930).
  Fumarate <=> (S)-Malate. (S)-Malate <=> Fumarate + H2O (R01082, EC 4.2.1.2). Catalysed by fumarate hydratase, class I: CGZ65_03790; fumarate hydratase, class II: fumC (CGZ65_08295).
  2-Hydroxymuconate <=> gamma-Oxalocrotonate (R03966, EC 5.3.2.6). Catalysed by 4-oxalocrotonate tautomerase: CGZ65_02675.
  2-Hydroxy-5-methyl-cis,cis-muconate <=> 2-Oxo-5-methyl-cis-muconate (R05389, EC 5.3.2.6). Catalysed by 4-oxalocrotonate tautomerase: CGZ65_02675.
  Pyruvate <=> Phosphoenolpyruvate. ATP + Pyruvate + H2O <=> AMP + Phosphoenolpyruvate + Orthophosphate (R00199, EC 2.7.9.2). Catalysed by pyruvate, water dikinase: CGZ65_09710.
  Phosphoenolpyruvate <=> Oxaloacetate. Orthophosphate + Oxaloacetate <=> H2O + Phosphoenolpyruvate + CO2 (R00345, EC 4.1.1.31). Catalysed by phosphoenolpyruvate carboxylase: CGZ65_01680.
  2-Oxoglutarate <=> Isocitrate. Isocitrate + NADP+ <=> 2-Oxoglutarate + CO2 + NADPH + H+ (R00267, EC 1.1.1.42). Catalysed by isocitrate dehydrogenase: CGZ65_07380.
  Oxaloacetate + Acetyl-CoA <=> Citrate. Citrate + CoA <=> Acetyl-CoA + H2O + Oxaloacetate (R00351, EC 2.3.3.5). Catalysed by 2-methylcitrate synthase: CGZ65_10205.
  Isocitrate <=> Oxalosuccinate. Isocitrate + NADP+ <=> Oxalosuccinate + NADPH + H+ (R01899, EC 1.1.1.42). Catalysed by isocitrate dehydrogenase: CGZ65_07380.
  Oxalosuccinate <=> 2-Oxoglutarate. Oxalosuccinate <=> 2-Oxoglutarate + CO2 (R00268, EC 1.1.1.42). Catalysed by isocitrate dehydrogenase: CGZ65_07380.
  2-Oxoglutarate <=> L-Glutamate. L-Glutamate + NADP+ + H2O <=> 2-Oxoglutarate + Ammonia + NADPH + H+ (R00248, EC 1.4.1.4). Catalysed by glutamate dehydrogenase (NADP+): CGZ65_11425.
  5-Oxopentanoate <=> Glutarate. 5-Oxopentanoate + NAD+ + H2O <=> Glutarate + NADH + H+ (R02401, EC 1.2.1.20). Catalysed by succinate-semialdehyde dehydrogenase / glutarate-semialdehyde dehydrogenase: gabD (CGZ65_02700).
  L-Lysine <=> D-Lysine (R00460, EC 5.1.1.10). Catalysed by amino-acid racemase: CGZ65_10160.
  Glycine <=> L-Serine. 5,10-Methylenetetrahydrofolate + Glycine + H2O <=> Tetrahydrofolate + L-Serine (R00945, EC 2.1.2.1). Catalysed by glycine hydroxymethyltransferase: glyA (CGZ65_06150).
  D-Glycerate <=> 2-Phospho-D-glycerate. D-Glycerate + ATP <=> 2-Phospho-D-glycerate + ADP (R08572, EC 2.7.1.165). Catalysed by glycerate 2-kinase: CGZ65_07430.
  2-Phospho-D-glycerate <=> Phosphoenolpyruvate. 2-Phospho-D-glycerate <=> Phosphoenolpyruvate + H2O (R00658, EC 4.2.1.11). Catalysed by enolase 1/2/3: CGZ65_06860.
  Formate + Tetrahydrofolate <=> 10-Formyltetrahydrofolate. Tetrahydrofolate + Formate + ATP <=> ADP + Orthophosphate + 10-Formyltetrahydrofolate (R00943, EC 6.3.4.3). Catalysed by formate--tetrahydrofolate ligase: CGZ65_10660.
  10-Formyltetrahydrofolate <=> 5,10-Methenyltetrahydrofolate. 5,10-Methenyltetrahydrofolate + H2O <=> 10-Formyltetrahydrofolate + H+ (R01655, EC 3.5.4.9). Catalysed by methylenetetrahydrofolate dehydrogenase (NADP+) / methenyltetrahydrofolate cyclohydrolase: CGZ65_12365.
  5,10-Methenyltetrahydrofolate <=> 5,10-Methylenetetrahydrofolate. 5,10-Methylenetetrahydrofolate + NADP+ <=> 5,10-Methenyltetrahydrofolate + NADPH (R01220, EC 1.5.1.5). Catalysed by methylenetetrahydrofolate dehydrogenase (NADP+) / methenyltetrahydrofolate cyclohydrolase: CGZ65_12365.
  5,10-Methylenetetrahydrofolate <=> 5-Methyltetrahydrofolate. 5-Methyltetrahydrofolate + NAD+ <=> 5,10-Methylenetetrahydrofolate + NADH + H+ (R07168, EC 1.5.1.54). Catalysed by methylenetetrahydrofolate reductase (NADH): CGZ65_04140.
  5-Carboxymethyl-2-hydroxymuconate <=> 5-Carboxy-2-oxohept-3-enedioate (R04379, EC 5.3.3.10). Catalysed by 5-carboxymethyl-2-hydroxymuconate isomerase: CGZ65_10195.
  6-Phospho-D-gluconate <=> 2-Dehydro-3-deoxy-6-phospho-D-gluconate. 6-Phospho-D-gluconate <=> 2-Dehydro-3-deoxy-6-phospho-D-gluconate + H2O (R02036, EC 4.2.1.12). Catalysed by phosphogluconate dehydratase: edd (CGZ65_09580).
  Sulfate <=> Adenylyl sulfate. ATP + Sulfate <=> Diphosphate + Adenylyl sulfate (R00529, EC 2.7.7.4). Catalysed by sulfate adenylyltransferase subunit 2: CGZ65_04060.
  3'-Phosphoadenylyl sulfate <=> Sulfite. Thioredoxin + 3'-Phosphoadenylyl sulfate <=> Thioredoxin disulfide + Sulfite + Adenosine 3',5'-bisphosphate (R02021, EC 1.8.4.8). Catalysed by phosphoadenosine phosphosulfate reductase: CGZ65_06845.
  Sulfite <=> Hydrogen sulfide. Hydrogen sulfide + 3 NADP+ + 3 H2O <=> Sulfite + 3 NADPH + 3 H+ (R00858, EC 1.8.1.2). Catalysed by sulfite reductase (NADPH) hemoprotein beta-component: CGZ65_07915.
  Nitrite <=> Nitrate. Nitrite + Acceptor + H2O <=> Nitrate + Reduced acceptor (R00798, EC 1.7.99.-). Catalysed by nitrate reductase / nitrite oxidoreductase, alpha subunit: CGZ65_02975; nitrate reductase / nitrite oxidoreductase, beta subunit: narH (CGZ65_02970).
  Nitrate <=> Nitrite. Nitrate + Hydroquinone <=> Nitrite + Quinone + H2O (R09497, EC 1.7.5.1). Catalysed by nitrate reductase / nitrite oxidoreductase, alpha subunit: CGZ65_02975; nitrate reductase / nitrite oxidoreductase, beta subunit: narH.
  2-Methyl-trans-aconitate <=> (Z)-But-2-ene-1,2,3-tricarboxylate (R11264, EC 5.3.3.-). Catalysed by 2-methylaconitate isomerase: prpF (CGZ65_10170).
  Nitric oxide <=> Nitrous oxide. 2 Nitric oxide + 2 Ferrocytochrome c + 2 H+ <=> Nitrous oxide + 2 Ferricytochrome c + H2O (R00294, EC 1.7.2.5). Catalysed by nitric oxide reductase subunit B: CGZ65_09695.
  Nitrous oxide <=> Nitrogen. Nitrogen + 2 Ferricytochrome c + H2O <=> Nitrous oxide + 2 Ferrocytochrome c + 2 H+ (R02804, EC 1.7.2.4). Catalysed by nitrous-oxide reductase: nosZ (CGZ65_02575).
  Acetaldehyde <=> Acetate. Acetaldehyde + NAD+ + H2O <=> Acetate + NADH + H+ (R00710, EC 1.2.1.3). Catalysed by aldehyde dehydrogenase (NAD+): CGZ65_08195.
  Succinate <=> Succinyl-CoA. Succinyl-CoA + Acetate <=> Acetyl-CoA + Succinate (R10343, EC 2.8.3.18). Catalysed by succinyl-CoA:acetate CoA-transferase: CGZ65_07155.
  Pyruvate <=> Acetyl-CoA. Pyruvate + CoA + NAD+ <=> Acetyl-CoA + CO2 + NADH + H+ (R00209, EC 1.2.1.104). Catalysed by pyruvate dehydrogenase E1 component: aceE (CGZ65_06530); dihydrolipoyl dehydrogenase: CGZ65_06405, lpdA (CGZ65_08890); pyruvate dehydrogenase E2 component (dihydrolipoyllysine-residue acetyltransferase): aceF (CGZ65_06525).
  Pyruvate <=> Acetyl-CoA. Acetyl-CoA + Formate <=> CoA + Pyruvate (R00212, EC 2.3.1.54). Catalysed by formate C-acetyltransferase: pflB (CGZ65_04380).
  Succinate semialdehyde <=> Succinate. Succinate semialdehyde + NAD+ + H2O <=> Succinate + NADH + H+ (R00713, EC 1.2.1.16). Catalysed by succinate-semialdehyde dehydrogenase / glutarate-semialdehyde dehydrogenase: gabD.
  Succinate semialdehyde <=> Succinate. Succinate semialdehyde + NADP+ + H2O <=> Succinate + NADPH + H+ (R00714, EC 1.2.1.16, 1.2.1.79). Catalysed by succinate-semialdehyde dehydrogenase / glutarate-semialdehyde dehydrogenase: gabD.
  L-Glutamate <=> 2-Oxoglutarate. L-Glutamate + NAD+ + H2O <=> 2-Oxoglutarate + Ammonia + NADH + H+ (R00243, EC 1.4.1.2). Catalysed by glutamate dehydrogenase: CGZ65_09265.
  2-Oxoglutarate <=> Succinyl-CoA. 2-Oxoglutarate + CoA + NAD+ <=> Succinyl-CoA + CO2 + NADH + H+ (R08549, EC 1.2.1.105). Catalysed by dihydrolipoyl dehydrogenase: CGZ65_06405, lpdA; 2-oxoglutarate dehydrogenase E2 component (dihydrolipoamide succinyltransferase): CGZ65_08900.
  L-Glutamyl-tRNA(Glu) <=> (S)-4-Amino-5-oxopentanoate. L-Glutamyl-tRNA(Glu) + NADPH + H+ <=> (S)-4-Amino-5-oxopentanoate + tRNA(Glu) + NADP+ (R04109, EC 1.2.1.70). Catalysed by glutamyl-tRNA reductase: CGZ65_02365.
  (S)-4-Amino-5-oxopentanoate <=> 5-Aminolevulinate. 5-Aminolevulinate <=> (S)-4-Amino-5-oxopentanoate (R02272, EC 5.4.3.8). Catalysed by glutamate-1-semialdehyde 2,1-aminomutase: hemL (CGZ65_10330).
  Porphobilinogen <=> Hydroxymethylbilane. 4 Porphobilinogen + H2O <=> Hydroxymethylbilane + 4 Ammonia (R00084, EC 2.5.1.61). Catalysed by hydroxymethylbilane synthase: CGZ65_02420.
  Uroporphyrinogen III <=> Precorrin 2. 2 S-Adenosyl-L-methionine + Uroporphyrinogen III <=> 2 S-Adenosyl-L-homocysteine + Precorrin 2 (R03194, EC 2.1.1.107). Catalysed by uroporphyrin-III C-methyltransferase / precorrin-2 dehydrogenase / sirohydrochlorin ferrochelatase: cobA (CGZ65_06510); uroporphyrin-III C-methyltransferase: CGZ65_04265.
  Precorrin 2 <=> Sirohydrochlorin. Precorrin 2 + NAD+ <=> Sirohydrochlorin + NADH + H+ (R03947, EC 1.3.1.76). Catalysed by uroporphyrin-III C-methyltransferase / precorrin-2 dehydrogenase / sirohydrochlorin ferrochelatase: cobA.
  D-Ribose 5-phosphate <=> 5-Phospho-alpha-D-ribose 1-diphosphate. ATP + D-Ribose 5-phosphate <=> AMP + 5-Phospho-alpha-D-ribose 1-diphosphate (R01049, EC 2.7.6.1). Catalysed by ribose-phosphate pyrophosphokinase: CGZ65_04520.
  L-Serine <=> O-Acetyl-L-serine. L-Serine + Acetyl-CoA <=> O-Acetyl-L-serine + CoA (R00586, EC 2.3.1.30). Catalysed by serine O-acetyltransferase: cysE (CGZ65_11510).
  Hydrogen sulfide + O-Acetyl-L-serine <=> Acetate + L-Cysteine. O-Acetyl-L-serine + Hydrogen sulfide <=> L-Cysteine + Acetate (R00897, EC 2.5.1.47). Catalysed by cysteine synthase: cysK (CGZ65_08950).
  L-Serine <=> 5,10-Methylenetetrahydromethanopterin. L-Serine + 5,6,7,8-Tetrahydromethanopterin <=> 5,10-Methylenetetrahydromethanopterin + Glycine + H2O (R09099, EC 2.1.2.1). Catalysed by glycine hydroxymethyltransferase: glyA.
  2-Phospho-D-glycerate <=> 3-Phospho-D-glycerate (R01518, EC 5.4.2.11). Catalysed by 2,3-bisphosphoglycerate-dependent phosphoglycerate mutase: CGZ65_12230.
  alpha-D-Glucose 6-phosphate <=> beta-D-Fructose 6-phosphate (R02740, EC 5.3.1.9). Catalysed by glucose-6-phosphate isomerase: CGZ65_00675.
  3-Fumarylpyruvate <=> Fumarate + Pyruvate. 3-Fumarylpyruvate + H2O <=> Fumarate + Pyruvate (R01085, EC 3.7.1.20). Catalysed by fumarylpyruvate hydrolase: CGZ65_01450.
  4-Hydroxybenzoate <=> Phenol. 4-Hydroxybenzoate <=> Phenol + CO2 (R01238, EC 4.1.1.61). Catalysed by flavin prenyltransferase: CGZ65_00270.
  Formate <=> CO2. Formate + NAD+ <=> H+ + CO2 + NADH (R00519, EC 1.17.1.9). Catalysed by formate dehydrogenase subunit gamma: CGZ65_09925.
  S-Formylglutathione <=> Formate. S-Formylglutathione + H2O <=> Formate + Glutathione (R00527, EC 3.1.2.12). Catalysed by S-formylglutathione hydrolase: fghA (CGZ65_06445).
  D-Gluconic acid <=> 6-Phospho-D-gluconate. ATP + D-Gluconic acid <=> ADP + 6-Phospho-D-gluconate (R01737, EC 2.7.1.12). Catalysed by gluconokinase: CGZ65_11635.
  L-2,4-Diaminobutanoate <=> 1,3-Diaminopropane. L-2,4-Diaminobutanoate <=> 1,3-Diaminopropane + CO2 (R07650, EC 4.1.1.86). Catalysed by L-2,4-diaminobutyrate decarboxylase: CGZ65_08285.
  Urea <=> HCO3- + Ammonia. Urea + 2 H2O <=> HCO3- + 2 Ammonia (R13420, EC 3.5.1.5). Catalysed by urease subunit gamma: ureA (CGZ65_08430).
  Ammonia <=> L-Glutamine. ATP + L-Glutamate + Ammonia <=> ADP + Orthophosphate + L-Glutamine (R00253, EC 6.3.1.2). Catalysed by glutamine synthetase: glnA (CGZ65_10365).
  O-Succinyl-L-homoserine + Hydrogen sulfide <=> L-Homocysteine + Succinate (R01288, EC 2.5.1.-). Catalysed by O-succinylhomoserine sulfhydrylase: metZ (CGZ65_09600).
  Thiosulfate <=> Sulfite. Thiosulfate + Cyanide ion <=> Sulfite + Thiocyanate (R01931, EC 2.8.1.1). Catalysed by thiosulfate sulfurtransferase: CGZ65_06400.
  D-Glucose 1-phosphate <=> UDP-glucose. UTP + D-Glucose 1-phosphate <=> Diphosphate + UDP-glucose (R00289, EC 2.7.7.9). Catalysed by UTP--glucose-1-phosphate uridylyltransferase: galU (CGZ65_03125).
  O-Phospho-L-serine <=> L-Serine. O-Phospho-L-serine + H2O <=> L-Serine + Orthophosphate (R00582, EC 3.1.3.3). Catalysed by phosphoserine phosphatase: serB (CGZ65_02850).
  Ethanol <=> Acetaldehyde. Ethanol + NAD+ <=> Acetaldehyde + NADH + H+ (R00754, EC 1.1.1.1). Catalysed by alcohol dehydrogenase, propanol-preferring: CGZ65_08190.
  D-Fructose 1-phosphate <=> Glycerone phosphate. D-Fructose 1-phosphate <=> Glycerone phosphate + D-Glyceraldehyde (R02568, EC 4.1.2.13). Catalysed by fructose-bisphosphate aldolase, class II: CGZ65_11590.
  alpha-D-Glucose <=> beta-D-Glucose (R01602, EC 5.1.3.3). Catalysed by aldose 1-epimerase: CGZ65_03905.
  beta-D-Glucose <=> beta-D-Glucose 6-phosphate. ATP + beta-D-Glucose <=> ADP + beta-D-Glucose 6-phosphate (R01600, EC 2.7.1.2). Catalysed by glucokinase: CGZ65_09565.
  alpha-D-Glucose <=> alpha-D-Glucose 6-phosphate. ATP + alpha-D-Glucose <=> ADP + alpha-D-Glucose 6-phosphate (R01786, EC 2.7.1.2). Catalysed by glucokinase: CGZ65_09565.
  D-Glucose 1-phosphate <=> alpha-D-Glucose 6-phosphate (R00959, EC 5.4.2.2). Catalysed by phosphoglucomutase: CGZ65_03920.
  Pyridoxamine <=> Pyridoxal. Pyridoxamine + H2O + Oxygen <=> Pyridoxal + Ammonia + Hydrogen peroxide (R01710, EC 1.4.3.5). Catalysed by pyridoxamine 5'-phosphate oxidase: pdxH (CGZ65_03895).
  Pyridoxine <=> Pyridoxal. Pyridoxine + Oxygen <=> Pyridoxal + Hydrogen peroxide (R01711, EC 1.4.3.5). Catalysed by pyridoxamine 5'-phosphate oxidase: pdxH.
  L-Homoserine <=> O-Phospho-L-homoserine. ATP + L-Homoserine <=> ADP + O-Phospho-L-homoserine (R01771, EC 2.7.1.39). Catalysed by homoserine kinase type II: thrB (CGZ65_10845).
  L-Homoserine <=> L-Aspartate 4-semialdehyde. L-Homoserine + NAD+ <=> L-Aspartate 4-semialdehyde + NADH + H+ (R01773, EC 1.1.1.3). Catalysed by homoserine dehydrogenase: CGZ65_04710.
  L-Homoserine <=> L-Aspartate 4-semialdehyde. L-Homoserine + NADP+ <=> L-Aspartate 4-semialdehyde + NADPH + H+ (R01775, EC 1.1.1.3). Catalysed by homoserine dehydrogenase: CGZ65_04710.
  4-Hydroxyphenylacetate <=> 3,4-Dihydroxyphenylacetate. 4-Hydroxyphenylacetate + Oxygen + NADH + H+ <=> 3,4-Dihydroxyphenylacetate + NAD+ + H2O (R02698, EC 1.14.14.9). Catalysed by flavin reductase (NADH): hpaC (CGZ65_12030).
  LL-2,6-Diaminoheptanedioate <=> meso-2,6-Diaminoheptanedioate (R02735, EC 5.1.1.7). Catalysed by diaminopimelate epimerase: CGZ65_08960.
  meso-2,6-Diaminoheptanedioate <=> L-Lysine. meso-2,6-Diaminoheptanedioate <=> L-Lysine + CO2 (R00451, EC 4.1.1.20). Catalysed by diaminopimelate decarboxylase: lysA (CGZ65_01620).
  Vanillate <=> 3,4-Dihydroxybenzoate. Vanillate + Oxygen + NADH + H+ <=> 3,4-Dihydroxybenzoate + NAD+ + H2O + Formaldehyde (R05274, EC 1.14.13.82). Catalysed by vanillate monooxygenase ferredoxin subunit: CGZ65_12400.
  O-Phospho-L-serine <=> 3-Phosphonooxypyruvate. O-Phospho-L-serine + 2-Oxoglutarate <=> 3-Phosphonooxypyruvate + L-Glutamate (R04173, EC 2.6.1.52). Catalysed by phosphoserine aminotransferase: CGZ65_09815.
  2,3,4,5-Tetrahydrodipicolinate <=> (2S,4S)-4-Hydroxy-2,3,4,5-tetrahydrodipicolinate. 2,3,4,5-Tetrahydrodipicolinate + NAD+ + H2O <=> (2S,4S)-4-Hydroxy-2,3,4,5-tetrahydrodipicolinate + NADH + H+ (R04198, EC 1.17.1.8). Catalysed by 4-hydroxy-tetrahydrodipicolinate reductase: CGZ65_00650.
  2,3,4,5-Tetrahydrodipicolinate <=> (2S,4S)-4-Hydroxy-2,3,4,5-tetrahydrodipicolinate. 2,3,4,5-Tetrahydrodipicolinate + NADP+ + H2O <=> (2S,4S)-4-Hydroxy-2,3,4,5-tetrahydrodipicolinate + NADPH + H+ (R04199, EC 1.17.1.8). Catalysed by 4-hydroxy-tetrahydrodipicolinate reductase: CGZ65_00650.
  2,3,4,5-Tetrahydrodipicolinate <=> N-Succinyl-2-L-amino-6-oxoheptanedioate. Succinyl-CoA + 2,3,4,5-Tetrahydrodipicolinate + H2O <=> CoA + N-Succinyl-2-L-amino-6-oxoheptanedioate (R04365, EC 2.3.1.117). Catalysed by 2,3,4,5-tetrahydropyridine-2,6-dicarboxylate N-succinyltransferase: dapD (CGZ65_00670).
  N-Succinyl-LL-2,6-diaminoheptanedioate <=> N-Succinyl-2-L-amino-6-oxoheptanedioate. N-Succinyl-LL-2,6-diaminoheptanedioate + 2-Oxoglutarate <=> N-Succinyl-2-L-amino-6-oxoheptanedioate + L-Glutamate (R04475, EC 2.6.1.17). Catalysed by N-succinyldiaminopimelate aminotransferase: CGZ65_08365.
  (1E,3E)-4-Hydroxybuta-1,3-diene-1,2,4-tricarboxylate <=> (1E)-4-Oxobut-1-ene-1,2,4-tricarboxylate. (1E)-4-Oxobut-1-ene-1,2,4-tricarboxylate <=> (1E,3E)-4-Hydroxybuta-1,3-diene-1,2,4-tricarboxylate (R07839, EC 5.3.2.8). Catalysed by 4-oxalomesaconate tautomerase: CGZ65_09115.
  Chloroacetaldehyde <=> Chloroacetic acid. Chloroacetaldehyde + NAD+ + H2O <=> Chloroacetic acid + NADH + H+ (R05286, EC 1.2.1.3). Catalysed by aldehyde dehydrogenase (NAD+): CGZ65_08195.
  trans-3-Chloro-2-propene-1-ol <=> trans-3-Chloroallyl aldehyde. trans-3-Chloro-2-propene-1-ol + NAD+ <=> trans-3-Chloroallyl aldehyde + NADH + H+ (R05233, EC 1.1.1.1). Catalysed by alcohol dehydrogenase, propanol-preferring: CGZ65_08190.
  trans-3-Chloroallyl aldehyde <=> trans-3-Chloroacrylic acid. trans-3-Chloroallyl aldehyde + H2O <=> trans-3-Chloroacrylic acid + 2 H+ (R05237, EC 1.2.1.3). Catalysed by aldehyde dehydrogenase (NAD+): CGZ65_08195.
  cis-3-Chloro-2-propene-1-ol <=> cis-3-Chloroallyl aldehyde. cis-3-Chloro-2-propene-1-ol + NAD+ <=> cis-3-Chloroallyl aldehyde + NADH + H+ (R05234, EC 1.1.1.1). Catalysed by alcohol dehydrogenase, propanol-preferring: CGZ65_08190.
  cis-3-Chloroallyl aldehyde <=> cis-3-Chloroacrylic acid. cis-3-Chloroallyl aldehyde + H2O <=> cis-3-Chloroacrylic acid + 2 H+ (R05238, EC 1.2.1.3). Catalysed by aldehyde dehydrogenase (NAD+): CGZ65_08195.
  1-Hydroxymethylnaphthalene <=> 1-Naphthaldehyde. 1-Hydroxymethylnaphthalene + NAD+ <=> 1-Naphthaldehyde + NADH + H+ (R06917, EC 1.1.1.1). Catalysed by alcohol dehydrogenase, propanol-preferring: CGZ65_08190.
  (2-Naphthyl)methanol <=> 2-Naphthaldehyde. (2-Naphthyl)methanol + NAD+ <=> 2-Naphthaldehyde + NADH + H+ (R06927, EC 1.1.1.1). Catalysed by alcohol dehydrogenase, propanol-preferring: CGZ65_08190.

Other genes on the map:
  CGZ65_10210: methylisocitrate lyase [K03417; EC 4.1.3.30]
  fdx (CGZ65_04115): ISC system 2Fe-2S type ferredoxin [K04755]

The pathway described above: Microbial metabolism in diverse environments - Neisseria weixii
KEGG pathway nwx01120
Class: Pathway map

Modules complete in this genome:
  Pentose phosphate pathway, non-oxidative phase, fructose-6P => ribose-5P (M00007)
  Phosphate acetyltransferase-acetate kinase pathway, acetyl-CoA => acetate (M00579)
